Vitamin B12 metabolism in Escherichia coli O104 H4 str 11 3677
Subsystem of AGORA2 Escherichia coli O104 H4 str 11 3677, a genome-scale metabolic model of Escherichia coli O104 H4 str 11 3677, version 2.01. It holds 21 reactions and 14 genes.

1. adenosylcobinamide amidohydrolase (ADCOBASr), EC 3.5.1.90
   adenosyl-cobyric acid + 1-Aminopropan-2-ol ⇌ Adenosyl cobinamide + H2O  (cytosol)
   Genes: WP_001386777.1

2. Adenosyl cobinamide kinase (ADOCBIK), EC 2.7.1.156
   Adenosyl cobinamide + ATP → Adenosyl cobinamide phosphate + ADP + H+  (cytosol)
   Genes: EUFG_RS12205 or (EUFG_RS23425 or WP_000951795.1)

3. Adenosyl cobinamide phosphate guanyltransferase (ACBIPGT), EC 2.7.1.156
   Adenosyl cobinamide phosphate + GTP + H+ → Adenosine-GDP-cobinamide + Diphosphate  (cytosol)
   Genes: 1048334.3.2764_35.peg

4. Adenosylcobalamin 5-phosphate synthase (ADOCBLS), EC 3.1.3.73
   Adenosine-GDP-cobinamide + N1-(alpha-D-ribosyl)-5,6-dimethylbenzimidazole → Adenosylcobalamin + GMP + H+  (cytosol)
   Genes: 1048334.3.2763_37.peg

5. cob(I)alamin adenosyltransferase (CBLAT), EC 2.5.1.17
   ATP + Cob(I)alamin + H+ ⇌ Adenosylcobalamin + triphosphate(5-)  (cytosol)

6. Cobinamide adenyltransferase (CBIAT), EC 2.5.1.17
   ATP + Cobinamide + H+ ⇌ Adenosyl cobinamide + triphosphate(5-)  (cytosol)
   Genes: EUFG_RS16450

7. Adenosyl cobinamide kinase (GTP) (ADOCBIK2), EC 2.7.1.156
   Adenosyl cobinamide + GTP → Adenosyl cobinamide phosphate + GDP + H+  (cytosol)
   Genes: EUFG_RS12205 or (WP_000951795.1 or EUFG_RS23425)

8. adenosylcobinamide-phosphate synthase (ADCPS1), EC 6.3.1.10
   adenosyl-cobyric acid + 1-Aminopropan-2-ol + ATP → Adenosyl cobinamide + ADP + H+ + phosphate  (cytosol)
   Genes: 1048334.3.1678.peg

9. adenosylcobinamide-phosphate synthase (ADCPS2), EC 6.3.1.10
   adenosyl-cobyric acid + D-1-Aminopropan-2-ol O-phosphate + ATP → Adenosyl cobinamide phosphate + ADP + H+ + phosphate  (cytosol)
   Genes: 1048334.3.1678.peg

10. precorrin-4 C11-methyltransferase (CPC4MT), EC 2.1.1.133
   S-Adenosyl-L-methionine + cobalt-precorrin 4 → S-Adenosyl-L-homocysteine + cobalt-precorrin 5 + H+  (cytosol)

11. S adenosyl L methionine precorrin 1 C methyltransferase (P1CM)
   S-Adenosyl-L-methionine + Precorrin 1 ⇌ S-Adenosyl-L-homocysteine + dihydrosirohydrochlorin  (cytosol)
   Genes: EUFG_RS05100

12. S adenosyl L methionine uroporphyrinogen III C methyltransferase (UPP3MT3)
   S-Adenosyl-L-methionine + Uroporphyrinogen III ⇌ S-Adenosyl-L-homocysteine + H+ + Precorrin 1  (cytosol)
   Genes: EUFG_RS05100

13. sirohydrochlorin dehydrogenase (NAD) (SHCHD2), EC 1.3.1.76, 2.1.1.107
   dihydrosirohydrochlorin + NAD+ → H+ + NADH + sirohydrochlorin  (cytosol)
   Genes: 1048334.3.4270_1.peg or 1048334.3.4270_1.peg

14. sirohydrochlorin ferrochelatase (SHCHF), EC 2.1.1.107, 1.3.1.76, 4.99.1.4
   Fe2+ + sirohydrochlorin → 3 H+ + Siroheme  (cytosol)
   Genes: EUFG_RS05100

15. precorrin-5 C1-methyltransferase (CPC5MT), EC 2.1.1.-
   S-Adenosyl-L-methionine + cobalt-precorrin 5 + H2O → Acetaldehyde + S-Adenosyl-L-homocysteine + cobalt-precorrin 6 + H+  (cytosol)

16. Oxygen Independent coproporphyrinogen-III oxidase (CPPPGO2), EC 1.3.99.22
   2 S-Adenosyl-L-methionine + Coproporphyrinogen III → 2 CO2 + 2 5-Deoxyadenosine + 2 L-methionine + Protoporphyrinogen IX  (cytosol)
   Genes: EUFG_RS02195

17. protoporphyrinogen oxidase (anaerobic) (PPPGO3), EC 1.3.3.4
   3 Fumarate + Protoporphyrinogen IX → Protoporphyrin + 3 Succinate  (cytosol)
   Genes: EUFG_RS02255

18. cob(II)yrinic acid a,c-diamide reductase (CYRDAR), EC 1.16.8.1
   2 Cob(II)yrinate a,c diamide + NADH → 2 Cob(I)yrinate a,c diamide + H+ + NAD+  (cytosol)

19. cob(I)yrinic acid a,c-diamide adenosyltransferase (CYRDAAT), EC 2.5.1.17
   ATP + Cob(I)yrinate a,c diamide + H+ → Adenosyl cobyrinate diamide + triphosphate(5-)  (cytosol)
   Genes: 1048334.3.1884_29.peg

20. L threonine kinase (LTHRK), EC 2.7.1.177
   ATP + L-threonine → ADP + H+ + L-Threonine O-3-phosphate  (cytosol)

21. alpha-ribazole 5-phosphate phosphatase (RZ5PP), EC 3.1.3.-
   N1-(5-Phospho-alpha-D-ribosyl)-5,6-dimethylbenzimidazole + H2O → phosphate + N1-(alpha-D-ribosyl)-5,6-dimethylbenzimidazole  (cytosol)
   Genes: EUFG_RS20655